Organism: Rattus norvegicus
Category: Metabolic

Steps:
1. NADH + Dihydroxyacetone phosphate + Hydrogen Ion => NAD + Glycerol 3-phosphate; catalyst: Glycerol-3-phosphate dehydrogenase [NAD(+)], cytoplasmic (Gpd1l)
2. Pentadecanoyl-CoA + Glycerol 3-phosphate => Coenzyme A + LPA(15:0/0:0); catalyst: Glycerol-3-phosphate acyltransferase 2, mitochondrial (Gpat2)
3. Transport: LPA(15:0/0:0) [Mitochondrial Outer Membrane] => LPA(15:0/0:0) [Endoplasmic Reticulum Membrane]
4. Pentadecanoyl-CoA + LPA(15:0/0:0) => Coenzyme A + PA(15:0/15:0); catalyst: 1-acylglycerol-3-phosphate O-acyltransferase 1
5. Water + PA(15:0/15:0) => Phosphate + DG(15:0/15:0/0:0); catalyst: Lipin 2
6. Dihomo-gamma-Linolenoyl-CoA + DG(15:0/15:0/0:0) => Coenzyme A + TG(15:0/15:0/20:3(8Z,11Z,14Z)); catalyst: Diacylglycerol O-acyltransferase (Dgat1)

Linked pathways:
Glycolysis via Dihydroxyacetone phosphate

Proteins:
Glycerol-3-phosphate dehydrogenase [NAD(+)] (Gpd1l, D3ZAP9); Glycerol-3-phosphate acyltransferase 2, mitochondrial (Gpat2, D3ZI76); 1-acylglycerol-3-phosphate O-acyltransferase 1; Lipin 2; Diacylglycerol O-acyltransferase 1 (Dgat1, Q9ERM3)

Metabolites:
Coenzyme A; DG(15:0/15:0/0:0); Dihomo-gamma-Linolenoyl-CoA; Dihydroxyacetone phosphate; Glycerol 3-phosphate; Hydrogen Ion; LPA(15:0/0:0); NAD; NADH; PA(15:0/15:0); Pentadecanoyl-CoA; Phosphate; TG(15:0/15:0/20:3(8Z,11Z,14Z)); Water

Description:
A triglyceride (TG, triacylglycerol, TAG, or triacylglyceride) is an ester derived from glycerol and three fatty acids. Triglycerides are the main constituents of body fat in humans and other animals, as well as vegetable fat. They are also present in the blood to enable the bidirectional transference of adipose fat and blood glucose from the liver, and are a major component of human skin oils (Wikipedia). De novo biosynthesis of triglycerides is also known as the phosphatidic acid pathway, and it is mainly associated with the liver and adipose tissue. All membrane-localized enzymes are coloured dark green in the image. First, dihydroxyacetone phosphate (or glycerone phosphate) from glycolysis is used by the cytosolic enzyme glycerol-3-phosphate dehydrogenase [NAD(+)] to synthesize sn-glycerol 3-phosphate. Second, the mitochondrial outer membrane enzyme glycerol-3-phosphate acyltransferase esterifies an acyl-group to the sn-1 position of sn-glycerol 3-phosphate to form 1-acyl-sn-glycerol 3-phosphate (lysophosphatidic acid or LPA). The next three steps are localized to the endoplasmic reticulum membrane. The enzyme 1-acyl-sn-glycerol-3-phosphate acyltransferase converts LPA into phosphatidic acid (1,2-diacyl-sn-glycerol 3-phosphate) by esterifying an acyl-group to the sn-2 position of the glycerol backbone. Next, magnesium-dependent phosphatidate phosphatase catalyzes the conversion of phosphatidic acid into diacylglycerol. Last, the enzyme diacylglycerol O-acyltransferase synthesizes triacylglycerol from diacylglycerol and a fatty acyl-CoA.

Pathway: De Novo Triacylglycerol Biosynthesis TG(15:0/15:0/20:3(8Z,11Z,14Z)) (SMP0088770, PW089789)